Heme degradation in Homo sapiens
Subsystem of blankName (saracardoso/Metabolic_Models), a genome-scale metabolic model of Homo sapiens. It holds 3 reactions and 3 genes.

1. Heme Oxygenase 1 (MAR01450), EC 1.14.99.3
   5 H+ + heme + 3 NADPH + 3 O2 -> biliverdin + CO + Fe2+ + 3 H2O + 3 NADP+  (cytosol)
   Genes: HMOX1 or HMOX2
   Evidence: PMID 16356137

2. Bilirubin Di-Glucuronide Production (MAR07813)
   bilirubin-monoglucuronoside + UDP-glucuronate -> bilirubin-bisglucuronoside + UDP  (endoplasmic reticulum)
   Genes: UGT1A8
   Evidence: PMID 6806320, 19880533 Closed in the default model.

3. UDP-Glucuronosyltransferase 1-10 Precursor, Cytosol (MAR11321)
   bilirubin + UDP-glucuronate -> bilirubin-monoglucuronoside + UDP  (cytosol)
   Evidence: PMID 21749716 Closed in the default model.